consensus_com (YunliEricHsieh/IMIC): Reactions with no subsystem (part 7 of 167)
Organism: an organism or community that the file does not name
47517 reactions and 12005 genes.

- Acetyl phosphate + CoA => Acetyl-CoA + Phosphate in the cytosol_14. Phosphotransacetylase, encoded by HLV39_RS04300.
- Acetyl-CoA + Acyl-CoA-c0 => CoA + 3-Oxoacyl-CoA-c0 in the cytosol_14. Acyl-CoA:acetyl-CoA C-acyltransferase, encoded by HLV39_RS04230 or HLV39_RS05650 or HLV39_RS10110 or HLV39_RS09930 or HLV39_RS09985 or HLV39_RS10090 or HLV39_RS10300 or HLV39_RS11605 or HLV39_RS12770 or HLV39_RS12785 and HLV39_RS09560.
- CoA + 3-Oxoacyl-CoA-c0 => Acetyl-CoA + Acyl-CoA-c0 in the cytosol_14. Acyl-CoA:acetyl-CoA C-acyltransferase, encoded by HLV39_RS04230 or HLV39_RS05650 or HLV39_RS10110 or HLV39_RS09930 or HLV39_RS09985 or HLV39_RS10090 or HLV39_RS10300 or HLV39_RS11605 or HLV39_RS12770 or HLV39_RS12785 and HLV39_RS09560.
- Acetyl-CoA + Carboxybiotin-carboxyl-carrier protein-c0 => Malonyl CoA + Holo-[carboxylase]-c0 in the cytosol_14. Acetyl-CoA:carbon-dioxide ligase (ADP-forming), encoded by HLV39_RS03090 and HLV39_RS05155 and HLV39_RS07030 or HLV39_RS10070.
- H+ + Malonyl CoA => Acetyl-CoA + CO2 in the cytosol_14. Malonyl-CoA Decarboxylase cytoplasmic, encoded by HLV39_RS08515.
- H+ + Acetyl-CoA + 3-Hydroxy-5-oxohexanoate-c0 => Acetate + 3-Hydroxy-5-oxohexanoyl-CoA-c0 in the cytosol_14. 3-hydroxy-5-oxohexanoyl-CoA:acetate CoA-transferase, encoded by HLV39_RS01900.
- Acetate + Acyl-CoA-c0 => H+ + Acetyl-CoA + Alkanate-c0 in the cytosol_14. Acyl-CoA:acetate CoA-transferase, encoded by HLV39_RS01900.
- Acetyl-CoA + OPC6-CoA-c0 => CoA + 3-Oxo-OPC8-CoA-c0 in the cytosol_14. R07891, encoded by HLV39_RS04230 or HLV39_RS05650 or HLV39_RS10110 or HLV39_RS09930 or HLV39_RS09985 or HLV39_RS10090 or HLV39_RS10300 or HLV39_RS11605 or HLV39_RS12770 or HLV39_RS12785 and HLV39_RS09560.
- H+ + NADH + 3-Oxo-OPC8-CoA-c0 => 3-Hydroxy-OPC8-CoA-c0 + NAD+ in the cytosol_14. R07890, encoded by HLV39_RS04235 or HLV39_RS09980 or HLV39_RS10095 or HLV39_RS11610 and HLV39_RS10290.
- 3-Hydroxy-OPC8-CoA-c0 => trans-2-Enoyl-OPC8-CoA-c0 + H2O in the cytosol_14. R07889, encoded by HLV39_RS04235 or HLV39_RS09980 or HLV39_RS10095 or HLV39_RS11610 and HLV39_RS10280.
- trans-2-Enoyl-OPC8-CoA-c0 + H2O => 3-Hydroxy-OPC8-CoA-c0 in the cytosol_14. R07889, encoded by HLV39_RS04235 or HLV39_RS09980 or HLV39_RS10095 or HLV39_RS11610 and HLV39_RS10280.
- 3-Hydroxy-OPC8-CoA-c0 + NAD+ => H+ + NADH + 3-Oxo-OPC8-CoA-c0 in the cytosol_14. R07890, encoded by HLV39_RS04235 or HLV39_RS09980 or HLV39_RS10095 or HLV39_RS11610 and HLV39_RS10290.
- CoA + 3-Oxo-OPC8-CoA-c0 => Acetyl-CoA + OPC6-CoA-c0 in the cytosol_14. R07891, encoded by HLV39_RS04230 or HLV39_RS05650 or HLV39_RS10110 or HLV39_RS09930 or HLV39_RS09985 or HLV39_RS10090 or HLV39_RS10300 or HLV39_RS11605 or HLV39_RS12770 or HLV39_RS12785 and HLV39_RS09560.
- Acetyl-CoA + OPC4-CoA-c0 => CoA + 3-Oxo-OPC6-CoA-c0 in the cytosol_14. R07895, encoded by HLV39_RS04230 or HLV39_RS05650 or HLV39_RS10110 or HLV39_RS09930 or HLV39_RS09985 or HLV39_RS10090 or HLV39_RS10300 or HLV39_RS11605 or HLV39_RS12770 or HLV39_RS12785 and HLV39_RS09560.
- H+ + NADH + 3-Oxo-OPC6-CoA-c0 => 3-Hydroxy-OPC6-CoA-c0 + NAD+ in the cytosol_14. R07894, encoded by HLV39_RS04235 or HLV39_RS09980 or HLV39_RS10095 or HLV39_RS11610 and HLV39_RS10290.
- 3-Hydroxy-OPC6-CoA-c0 => trans-2-Enoyl-OPC6-CoA-c0 + H2O in the cytosol_14. R07893, encoded by HLV39_RS04235 or HLV39_RS09980 or HLV39_RS10095 or HLV39_RS11610 and HLV39_RS10280.
- trans-2-Enoyl-OPC6-CoA-c0 + H2O => 3-Hydroxy-OPC6-CoA-c0 in the cytosol_14. R07893, encoded by HLV39_RS04235 or HLV39_RS09980 or HLV39_RS10095 or HLV39_RS11610 and HLV39_RS10280.
- 3-Hydroxy-OPC6-CoA-c0 + NAD+ => H+ + NADH + 3-Oxo-OPC6-CoA-c0 in the cytosol_14. R07894, encoded by HLV39_RS04235 or HLV39_RS09980 or HLV39_RS10095 or HLV39_RS11610 and HLV39_RS10290.
- CoA + 3-Oxo-OPC6-CoA-c0 => Acetyl-CoA + OPC4-CoA-c0 in the cytosol_14. R07895, encoded by HLV39_RS04230 or HLV39_RS05650 or HLV39_RS10110 or HLV39_RS09930 or HLV39_RS09985 or HLV39_RS10090 or HLV39_RS10300 or HLV39_RS11605 or HLV39_RS12770 or HLV39_RS12785 and HLV39_RS09560.
- Acetyl-CoA + (+)-7-Isojasmonic acid CoA-c0 => CoA + 3-Oxo-OPC4-CoA-c0 in the cytosol_14. R07899, encoded by HLV39_RS04230 or HLV39_RS05650 or HLV39_RS10110 or HLV39_RS09930 or HLV39_RS09985 or HLV39_RS10090 or HLV39_RS10300 or HLV39_RS11605 or HLV39_RS12770 or HLV39_RS12785 and HLV39_RS09560.
- H+ + NADH + 3-Oxo-OPC4-CoA-c0 => 3-Hydroxy-OPC4-CoA-c0 + NAD+ in the cytosol_14. R07898, encoded by HLV39_RS04235 or HLV39_RS09980 or HLV39_RS10095 or HLV39_RS11610 and HLV39_RS10290.
- 3-Hydroxy-OPC4-CoA-c0 => trans-2-Enoyl-OPC4-CoA-c0 + H2O in the cytosol_14. R07897, encoded by HLV39_RS04235 or HLV39_RS09980 or HLV39_RS10095 or HLV39_RS11610 and HLV39_RS10280.
- trans-2-Enoyl-OPC4-CoA-c0 + H2O => 3-Hydroxy-OPC4-CoA-c0 in the cytosol_14. R07897, encoded by HLV39_RS04235 or HLV39_RS09980 or HLV39_RS10095 or HLV39_RS11610 and HLV39_RS10280.
- 3-Hydroxy-OPC4-CoA-c0 + NAD+ => H+ + NADH + 3-Oxo-OPC4-CoA-c0 in the cytosol_14. R07898, encoded by HLV39_RS04235 or HLV39_RS09980 or HLV39_RS10095 or HLV39_RS11610 and HLV39_RS10290.
- CoA + 3-Oxo-OPC4-CoA-c0 => Acetyl-CoA + (+)-7-Isojasmonic acid CoA-c0 in the cytosol_14. R07899, encoded by HLV39_RS04230 or HLV39_RS05650 or HLV39_RS10110 or HLV39_RS09930 or HLV39_RS09985 or HLV39_RS10090 or HLV39_RS10300 or HLV39_RS11605 or HLV39_RS12770 or HLV39_RS12785 and HLV39_RS09560.
- Acetyl-CoA + (4Z,7Z,10Z,13Z,16Z,19Z)-Docosahexaenoyl-CoA-c0 => CoA + (6Z,9Z,12Z,15Z,18Z,21Z)-3-Oxotetracosahexa-6,9,12,15,18,21-enoyl-CoA-c0 in the cytosol_14. R07937, encoded by HLV39_RS04230 or HLV39_RS05650 or HLV39_RS10110 or HLV39_RS09930 or HLV39_RS09985 or HLV39_RS10090 or HLV39_RS10300 or HLV39_RS11605 or HLV39_RS12770 or HLV39_RS12785 and HLV39_RS09560.
- H+ + NADH + (6Z,9Z,12Z,15Z,18Z,21Z)-3-Oxotetracosahexa-6,9,12,15,18,21-enoyl-CoA-c0 => (6Z,9Z,12Z,15Z,18Z,21Z)-3-Hydroxytetracosahexa-6,9,12,15,18,21- enoyl-CoA-c0 + NAD+ in the cytosol_14. R07936, encoded by HLV39_RS04235 or HLV39_RS09980 or HLV39_RS10095 or HLV39_RS11610 and HLV39_RS10290.
- (6Z,9Z,12Z,15Z,18Z,21Z)-3-Hydroxytetracosahexa-6,9,12,15,18,21- enoyl-CoA-c0 + NAD+ => H+ + NADH + (6Z,9Z,12Z,15Z,18Z,21Z)-3-Oxotetracosahexa-6,9,12,15,18,21-enoyl-CoA-c0 in the cytosol_14. R07936, encoded by HLV39_RS04235 or HLV39_RS09980 or HLV39_RS10095 or HLV39_RS11610 and HLV39_RS10290.
- CoA + (6Z,9Z,12Z,15Z,18Z,21Z)-3-Oxotetracosahexa-6,9,12,15,18,21-enoyl-CoA-c0 => Acetyl-CoA + (4Z,7Z,10Z,13Z,16Z,19Z)-Docosahexaenoyl-CoA-c0 in the cytosol_14. R07937, encoded by HLV39_RS04230 or HLV39_RS05650 or HLV39_RS10110 or HLV39_RS09930 or HLV39_RS09985 or HLV39_RS10090 or HLV39_RS10300 or HLV39_RS11605 or HLV39_RS12770 or HLV39_RS12785 and HLV39_RS09560.
- Acetyl-CoA + (4Z,7Z,10Z,13Z,16Z)-Docosapentaenoyl-CoA-c0 => CoA + (6Z,9Z,12Z,15Z,18Z)-3-Oxotetracosapenta-6,9,12,15,18-enoyl-CoA-c0 in the cytosol_14. R07953, encoded by HLV39_RS04230 or HLV39_RS05650 or HLV39_RS10110 or HLV39_RS09930 or HLV39_RS09985 or HLV39_RS10090 or HLV39_RS10300 or HLV39_RS11605 or HLV39_RS12770 or HLV39_RS12785 and HLV39_RS09560.
- H+ + NADH + (6Z,9Z,12Z,15Z,18Z)-3-Oxotetracosapenta-6,9,12,15,18-enoyl-CoA-c0 => (6Z,9Z,12Z,15Z,18Z)-3-Hydroxytetracosapenta-6,9,12,15,18-enoyl-CoA-c0 + NAD+ in the cytosol_14. R07952, encoded by HLV39_RS04235 or HLV39_RS09980 or HLV39_RS10095 or HLV39_RS11610 and HLV39_RS10290.
- (6Z,9Z,12Z,15Z,18Z)-3-Hydroxytetracosapenta-6,9,12,15,18-enoyl-CoA-c0 + NAD+ => H+ + NADH + (6Z,9Z,12Z,15Z,18Z)-3-Oxotetracosapenta-6,9,12,15,18-enoyl-CoA-c0 in the cytosol_14. R07952, encoded by HLV39_RS04235 or HLV39_RS09980 or HLV39_RS10095 or HLV39_RS11610 and HLV39_RS10290.
- CoA + (6Z,9Z,12Z,15Z,18Z)-3-Oxotetracosapenta-6,9,12,15,18-enoyl-CoA-c0 => Acetyl-CoA + (4Z,7Z,10Z,13Z,16Z)-Docosapentaenoyl-CoA-c0 in the cytosol_14. R07953, encoded by HLV39_RS04230 or HLV39_RS05650 or HLV39_RS10110 or HLV39_RS09930 or HLV39_RS09985 or HLV39_RS10090 or HLV39_RS10300 or HLV39_RS11605 or HLV39_RS12770 or HLV39_RS12785 and HLV39_RS09560.
- Acetyl-CoA + Hexanoate (n-C6:0) => Hexanoyl-CoA (n-C6:0CoA) + Acetate in the cytosol_14. Acetyl-CoA:hexanoate-CoA transferase, encoded by HLV39_RS01900.
- H+ + Acetate + L-Cystathionine => L-Cysteine + O Acetyl L homoserine C6H11NO4 in the cytosol_14. Metb1 (rev), encoded by HLV39_RS08745.
- L-Cysteine => L-Alanine + Sulfur in the cytosol_14. Cysteine desulfurase, encoded by HLV39_RS04350.
- L-Alanine + Glyoxylate => Pyruvate + Glycine in the cytosol_14. L-Alanine:glyoxylate aminotransferase, encoded by HLV39_RS04350.
- Glycine + ATP + tRNA(Gly)-c0 => H+ + Diphosphate + AMP + Glycyl-tRNA(Gly)-c0 in the cytosol_14. glycine:tRNA(Gly) ligase (AMP-forming), encoded by HLV39_RS11355 and HLV39_RS11360.
- H+ + Glycine + Lipoylprotein-c0 => CO2 + S-Aminomethyldihydrolipoylprotein in the cytosol_14. glycine:lipoylprotein oxidoreductase (decarboxylating and acceptor-aminomethylating)_c, encoded by HLX43_04015 or HLX43_04010.
- Acetyl-CoA + Glycine => L-2-Amino-3-oxobutanoate + CoA in the cytosol_14. Acetyl-CoA:glycine C-acetyltransferase_c, encoded by HLX43_06840.
- H+ + L-2-Amino-3-oxobutanoate + NADPH => L-Allo-threonine + NADP+ in the cytosol_14. L-allo-threonine dehydrogenase, encoded by HLV39_RS00325 or HLV39_RS14005.
- L-Allo-threonine + NADP+ => H+ + L-2-Amino-3-oxobutanoate + NADPH in the cytosol_14. L-allo-threonine dehydrogenase, encoded by HLV39_RS00325 or HLV39_RS14005.
- L-Allo-threonine => Glycine + Acetaldehyde in the cytosol_14. L-allo-Threonine Aldolase, encoded by HLV39_RS14250.
- Glycine + Glycolaldehyde => 4-Hydroxy-L-threonine in the cytosol_14. 4-hydroxy-L-threonine aldolase, no gene assigned.
- 4-Hydroxy-L-threonine => Glycine + Glycolaldehyde in the cytosol_14. 4-hydroxy-L-threonine aldolase, no gene assigned.
- L-Asparagine + Glycine => Gly asn L C6H11N3O4 + H2O in the cytosol_14. Aminopeptidase, encoded by HLV39_RS00590.
- Gly asn L C6H11N3O4 + H2O => L-Asparagine + Glycine in the cytosol_14. Aminopeptidase, encoded by HLV39_RS00590.
- L-Asparagine + ATP + tRNA(Asn)-c0 => H+ + Diphosphate + AMP + Asn-tRNA(Asn)-c0 in the cytosol_14. L-Asparagine:tRNA(Asn) ligase (AMP-forming), no gene assigned.
- H+ + Diphosphate + AMP + Asn-tRNA(Asn)-c0 => L-Asparagine + ATP + tRNA(Asn)-c0 in the cytosol_14. L-Asparagine:tRNA(Asn) ligase (AMP-forming), no gene assigned.
- L-Aspartate + Glycine => Gly asp L C6H9N2O5 + H2O in the cytosol_14. Aminopeptidase, encoded by HLV39_RS00590.
- Gly asp L C6H9N2O5 + H2O => L-Aspartate + Glycine in the cytosol_14. Aminopeptidase, encoded by HLV39_RS00590.
- L-Aspartate + ATP => 4-Phospho-L-aspartate + ADP in the cytosol_14. Aspartate kinase, encoded by HLV39_RS04915 or HLV39_RS10950.
- H+ + 4-Phospho-L-aspartate + NADPH => L-Aspartate 4-semialdehyde + NADP+ + Phosphate in the cytosol_14. L-Aspartate-4-semialdehyde:NADP+ oxidoreductase (phosphorylating)_c, encoded by HLX43_12360.
- L-Aspartate 4-semialdehyde + NADP+ + H2O => 2 H+ + L-Aspartate + NADPH in the cytosol_14. L aspartate semialdehyde dehydrogenase  NADP, encoded by HLV39_RS08530.
- L-Aspartate + O2 + H2O => Oxaloacetate + Ammonia + Hydrogen peroxide in the cytosol_14. L-aspartate oxidase, encoded by HLV39_RS08960 or HLV39_RS13695.
- L-Aspartate + Ubiquinone-8 => H+ + Ubiquinol-8 + Iminoaspartate in the cytosol_14. L-aspartate oxidase, encoded by HLV39_RS13695.
- Iminoaspartate + Dihydroxyacetone phosphate => Quinolinate + Phosphate + 2 H2O in the cytosol_14. Quinolinate synthase; glycerone phosphate:iminosuccinate alkyltransferase (cyclizing), encoded by HLV39_RS07915.
- 2 H+ + 5-Phospho-alpha-D-ribose 1-diphosphate + Quinolinate => Diphosphate + Nicotinate D-ribonucleotide + CO2 in the cytosol_14. Nicotinate-nucleotide diphosphorylase (carboxylating), encoded by HLV39_RS04985.
- H+ + Nicotinate D-ribonucleotide + ATP => Diphosphate + Deamino-NAD+ in the cytosol_14. Nicotinate-nucleotide adenylyltransferase, encoded by HLV39_RS13170.
- Deamino-NAD+ + H2O => 2 H+ + Nicotinate D-ribonucleotide + AMP in the cytosol_14. Deamino-NAD+ nucleotidohydrolase, encoded by HLV39_RS11575.
- Nicotinate D-ribonucleotide + H2O => Nicotinate D-ribonucleoside-c0 + Phosphate in the cytosol_14. Nicotinate D-ribonucleotide phosphohydrolase, encoded by HLV39_RS05110 or HLV39_RS10175.
- Nicotinate D-ribonucleoside-c0 + Phosphate => H+ + Alpha-D-Ribose 1-phosphate + Nicotinate in the cytosol_14. Nicotinate D-ribonucleoside:orthophosphate ribosyltransferase, encoded by HLV39_RS15690.
- Alpha-D-Ribose 1-phosphate + Hypoxanthine => Inosine + Phosphate in the cytosol_14. Purine-nucleoside phosphorylase (Inosine), no gene assigned.
- Alpha-D-Ribose 1-phosphate + Guanine => Guanosine + Phosphate in the cytosol_14. guanosine:phosphate alpha-D-ribosyltransferase, encoded by HLV39_RS15690.
- Guanosine + ATP => H+ + GMP + ADP in the cytosol_14. Guanosine kinase, no gene assigned.
- GMP + ATP => GDP + ADP in the cytosol_14. Guanylate kinase (GMP:ATP), encoded by HLV39_RS15415.
- GMP + DATP => GDP + DADP in the cytosol_14. Guanylate kinase  GMPdATP, encoded by HLV39_RS15415.
- ADP + DADP => ATP + DAMP in the cytosol_14. Deoxyadenylate kinase, encoded by HLV39_RS13795.
- DAMP + H2O => Deoxyadenosine + Phosphate in the cytosol_14. 5'-nucleotidase (dAMP), encoded by HLV39_RS05110 or HLV39_RS10925.
- H+ + Deoxyadenosine + H2O => Ammonia + Deoxyinosine in the cytosol_14. Deoxyadenosine aminohydrolase, encoded by HLV39_RS15690.
- Deoxyadenosine + Phosphate => 2-Deoxy-D-ribose 1-phosphate + Adenine in the cytosol_14. Deoxyadenosine:orthophosphate ribosyltransferase, encoded by HLV39_RS15690.
- 2-Deoxy-D-ribose 1-phosphate + Hypoxanthine => Phosphate + Deoxyinosine in the cytosol_14. Purine-nucleoside phosphorylase (Deoxyinosine), no gene assigned.
- 2-Deoxy-D-ribose 1-phosphate + Thymine => Thymidine + Phosphate in the cytosol_14. Thymidine phosphorylase, no gene assigned.
- Thymidine + Phosphate => 2-Deoxy-D-ribose 1-phosphate + Thymine in the cytosol_14. Thymidine phosphorylase, no gene assigned.
- 2-Deoxy-D-ribose 1-phosphate + Guanine => Deoxyguanosine + Phosphate in the cytosol_14. Deoxyguanosine:orthophosphate ribosyltransferase, encoded by HLV39_RS15690.
- ATP + Deoxyguanosine => H+ + ADP + DGMP in the cytosol_14. ATP deoxyguanosine 5'-phosphotransferase, no gene assigned.
- ATP + DGMP => ADP + DGDP in the cytosol_14. Deoxyguanylate kinase (dGMP:ATP), encoded by HLV39_RS15415.
- ATP + DGDP => DGTP + ADP in the cytosol_14. Nucleoside-diphosphate kinase (ATP:dGDP), encoded by HLV39_RS04345 or HLV39_RS13795.
- DGTP + H2O => H+ + Diphosphate + DGMP in the cytosol_14. Nucleoside triphosphate pyrophosphorylase (dgtp), encoded by HLV39_RS13065 or HLV39_RS13785.
- DGMP + H2O => Deoxyguanosine + Phosphate in the cytosol_14. 5'-nucleotidase (dGMP), encoded by HLV39_RS01665 or HLV39_RS05110 or HLV39_RS10925.
- Deoxyguanosine + Phosphate => 2-Deoxy-D-ribose 1-phosphate + Guanine in the cytosol_14. Deoxyguanosine:orthophosphate ribosyltransferase, encoded by HLV39_RS15690.
- 2-Deoxy-D-ribose 1-phosphate + Uracil => Deoxyuridine + Phosphate in the cytosol_14. deoxyuridine:orthophosphate 2-deoxy-D-ribosyltransferase, encoded by HLV39_RS15690.
- Deoxyuridine + Phosphate => 2-Deoxy-D-ribose 1-phosphate + Uracil in the cytosol_14. deoxyuridine:orthophosphate 2-deoxy-D-ribosyltransferase, encoded by HLV39_RS15690.
- H+ + Uracil + NADPH => NADP+ + 5,6-dihydrouracil in the cytosol_14. Dihydrouracil dehydrogenase (NADP), no gene assigned.
- 5,6-dihydrouracil + H2O => H+ + N-Carbamoyl-beta-alanine in the cytosol_14. Dihydropyrimidinase (5,6-dihydrouracil), no gene assigned.
- 2 H+ + N-Carbamoyl-beta-alanine + H2O => CO2 + Beta-Alanine + Ammonia in the cytosol_14. Beta-ureidopropionase, encoded by HLV39_RS03660.
- NADP+ + 5,6-dihydrouracil => H+ + Uracil + NADPH in the cytosol_14. Dihydrouracil dehydrogenase (NADP), no gene assigned.
- D-Ribose + Uracil => Uridine + H2O in the cytosol_14. Uridine ribohydrolase, encoded by HLV39_RS00230.
- UTP + Uridine => H+ + UDP + UMP in the cytosol_14. UTP:uridine 5'-phosphotransferase_c, encoded by HLX43_10535.
- Uridine + DGTP => H+ + UMP + DGDP in the cytosol_14. dGTP:uridine 5'-phosphotransferase_c, encoded by HLX43_10535.
- H+ + DGDP + Phosphoenolpyruvate => Pyruvate + DGTP in the cytosol_14. DGTP:pyruvate 2-O-phosphotransferase, cytosol; dGTP:pyruvate 2-O-phosphotransferase, encoded by HLV39_RS08380.
- DGTP + H2O => H+ + DGDP + Phosphate in the cytosol_14. nucleoside triphosphate phosphohydrolase, no gene assigned.
- ADP + DGDP => ATP + DGMP in the cytosol_14. Deoxyguanylate kinase (dGMP:ATP), encoded by HLV39_RS15415.
- H+ + CMP + DGDP => Cytidine + DGTP in the cytosol_14. dGTP:cytidine 5'-phosphotransferase_c, encoded by HLX43_10535.
- Cytidine + DGTP => H+ + CMP + DGDP in the cytosol_14. dGTP:cytidine 5'-phosphotransferase_c, encoded by HLX43_10535.
- H+ + Cytidine + H2O => Uridine + Ammonia in the cytosol_14. Cytidine aminohydrolase_c, encoded by HLX43_10385.
- Uridine + GTP => H+ + GDP + UMP in the cytosol_14. GTP:uridine 5'-phosphotransferase_c, encoded by HLX43_10535.
- Uridine + ATP => H+ + UMP + ADP in the cytosol_14. ATP:uridine 5'-phosphotransferase_c, encoded by HLX43_10535.
- Uridine + DCTP => H+ + UMP + DCDP in the cytosol_14. dCTP:uridine 5'-phosphotransferase_c, encoded by HLX43_10535.
- ADP + DCDP => DCMP + ATP in the cytosol_14. Cytidylate kinase (dCMP), encoded by HLV39_RS04745.
- DCMP + ATP => ADP + DCDP in the cytosol_14. Cytidylate kinase (dCMP), encoded by HLV39_RS04745.
- H+ + CMP + DCDP => Cytidine + DCTP in the cytosol_14. dCTP:cytidine 5'-phosphotransferase_c, encoded by HLX43_10535.
- Cytidine + Phosphate => Alpha-D-Ribose 1-phosphate + Cytosine in the cytosol_14. Pyrimidine-nucleoside phosphorylase (cytosine), no gene assigned.
- Purine-c0 + Alpha-D-Ribose 1-phosphate => Nebularine-c0 + Phosphate in the cytosol_14. purine-nucleoside:phosphate ribosyltransferase, encoded by HLV39_RS15690.
- Nebularine-c0 + Phosphate => Purine-c0 + Alpha-D-Ribose 1-phosphate in the cytosol_14. purine-nucleoside:phosphate ribosyltransferase, encoded by HLV39_RS15690.
- H+ + Cytosine + H2O => Uracil + Ammonia in the cytosol_14. Cytosine deaminase, encoded by HLV39_RS07995 or HLV39_RS09850.
- Uracil + beta-D-Ribofuranose-c0 => Uridine + H2O in the cytosol_14. Uridine ribohydrolase, encoded by HLV39_RS00230.
- Uridine + DUTP => H+ + UMP + DUDP in the cytosol_14. dUTP:uridine 5'-phosphotransferase_c, encoded by HLX43_10535.
- H+ + NADH + Uracil => 5,6-dihydrouracil + NAD+ in the cytosol_14. 5,6-Dihydrouracil:NAD+ oxidoreductase_c, encoded by HLX43_05065.
- 5,6-dihydrouracil + NAD+ => H+ + NADH + Uracil in the cytosol_14. 5,6-Dihydrouracil:NAD+ oxidoreductase_c, encoded by HLX43_05065.
- S-Adenosyl-L-methionine + Cytosine => H+ + S-Adenosyl-L-homocysteine + 5-Methylcytosine in the cytosol_14. Cytosine 5 methyltransferase, encoded by HLV39_RS02635.
- H+ + 2 S-Adenosyl-L-homocysteine + Precorrin 2-c0 => 2 S-Adenosyl-L-methionine + Uroporphyrinogen III in the cytosol_14. S-adenosyl-L-methionine:uroporphyrin-III C-methyltransferase, encoded by HLV39_RS03140 or HLV39_RS05785.
- S-Adenosyl-L-methionine + 2-Demethylmenaquinone 8 => H+ + S-Adenosyl-L-homocysteine + Menaquinone 8 in the cytosol_14. S-adenosylmethione:2-demethylmenaquinone methyltransferase, encoded by HLV39_RS00520.
- H+ + S-Adenosyl-L-homocysteine + 3-Hexaprenyl-4-hydroxy-5-methoxybenzoate-c0 => S-Adenosyl-L-methionine + 3-Hexaprenyl-4,5-dihydroxybenzoate-c0 in the cytosol_14. S-adenosyl-L-methionine:3-hexaprenyl-4,5-dihydroxylate O-methyltransferase, encoded by HLV39_RS11630.
- 2 S-Adenosyl-L-methionine + Coproporphyrinogen III => 2 5'-Deoxyadenosine + 2 CO2 + Protoporphyrinogen IX + 2 L-Methionine in the cytosol_14. Oxygen Independent coproporphyrinogen-III oxidase, encoded by HLV39_RS05895 or HLV39_RS15175.
- 5'-Deoxyadenosine + Phosphate => Adenine + 5-Deoxyribose-1-phosphate-c0 in the cytosol_14. 5-deoxyadenosine phosphorylase, encoded by HLV39_RS15690.
- Adenine + 5-Methylthio-D-ribose-c0 => 5-Methylthioadenosine + H2O in the cytosol_14. Methylthioadenosine methylthioribohydrolase_c, encoded by HLX43_06300.
- 5-Methylthioadenosine + H2O => Adenine + 5-Methylthio-D-ribose-c0 in the cytosol_14. Methylthioadenosine methylthioribohydrolase_c, encoded by HLX43_06300.
- Adenine + S-Ribosylhomocysteine => S-Adenosyl-L-homocysteine + H2O in the cytosol_14. S-Adenosyl-L-homocysteine homocysteinylribohydrolase_c, encoded by HLX43_06300.
- H+ + S-Adenosyl-L-homocysteine + 2-Octaprenyl-6-methoxyphenol-c0 => S-Adenosyl-L-methionine + 2-Octaprenyl-6-hydroxyphenol in the cytosol_14. S-adenosyl-L-methionine:3-(all-trans-octaprenyl)benzene-1,2-diol 2-O-methyltransferase, encoded by HLV39_RS11630.
- S-Adenosyl-L-methionine + Histamine-c0 => H+ + S-Adenosyl-L-homocysteine + 3-Methylhistamine-c0 in the cytosol_14. S-Adenosyl-L-methionine:histamine N-tele-methyltransferase, encoded by HLV39_RS10445.
- Ubiquinone-9-c0 + S-Adenosyl-L-homocysteine => S-Adenosyl-L-methionine + 3-Demethylubiquinone-9-c0 in the cytosol_14. S-adenosyl-L-methionine:2-nonaprenyl-3-methyl-5-hydroxy-6-methoxy-1,4-benzoquinone 3-O-methyltransferase, encoded by HLV39_RS11630.
- 2 S-Adenosyl-L-methionine + Uroporphyrinogen III => H+ + 2 S-Adenosyl-L-homocysteine + Precorrin 2-c0 in the cytosol_14. S-adenosyl-L-methionine:uroporphyrin-III C-methyltransferase, encoded by HLV39_RS03140 or HLV39_RS05785.
- H+ + S-Adenosyl-L-homocysteine + Precorrin 1-c0 => S-Adenosyl-L-methionine + Uroporphyrinogen III in the cytosol_14. S-adenosyl-L-methionine:uroporphyrinogen-III C-methyltransferase, encoded by HLV39_RS03140 or HLV39_RS05785.
- S-Adenosyl-L-methionine + 8-Amino-7-oxononanoate => 7,8-Diaminononanoate + S-Adenosyl-4-methylthio-2-oxobutanoate-c0 in the cytosol_14. S-Adenosyl-L-methionine:8-amino-7-oxononanoate aminotransferase, encoded by HLV39_RS06095.
- 7,8-Diaminononanoate + S-Adenosyl-4-methylthio-2-oxobutanoate => S-Adenosyl-L-methionine + 8-Amino-7-oxononanoate in the cytosol_14. Adenosylmethionine-8-amino-7-oxononanoate transaminase, encoded by HLV39_RS06095.
- S-Adenosyl-L-methionine + 3-Hexaprenyl-4,5-dihydroxybenzoate-c0 => H+ + S-Adenosyl-L-homocysteine + 3-Hexaprenyl-4-hydroxy-5-methoxybenzoate-c0 in the cytosol_14. S-adenosyl-L-methionine:3-hexaprenyl-4,5-dihydroxylate O-methyltransferase, encoded by HLV39_RS11630.
- S-Adenosyl-L-homocysteine + Precorrin 2-c0 => S-Adenosyl-L-methionine + Precorrin 1-c0 in the cytosol_14. S-adenosyl-L-methionine:precorrin-1 C-methyltransferase, encoded by HLV39_RS03140 or HLV39_RS05785.
- S-Adenosyl-L-methionine + 2-Hexaprenyl-6-methoxy-1,4-benzoquinone-c0 => H+ + S-Adenosyl-L-homocysteine + 2-Hexaprenyl-3-methyl-6-methoxy-1,4-benzoquinone-c0 in the cytosol_14. R04983, encoded by HLV39_RS00520.
- S-Adenosyl-L-homocysteine + m7G(5')pppR-RNA-c0 => S-Adenosyl-L-methionine + G(5')pppR-RNA-c0 in the cytosol_14. S-Adenosyl-L-methionine:mRNA (guanine-N7-)-methyltransferase, encoded by HLV39_RS01810 or HLV39_RS08945 or HLV39_RS08305.
- S-Adenosyl-L-methionine + 2-Octaprenyl-6-hydroxyphenol => H+ + S-Adenosyl-L-homocysteine + 2-Octaprenyl-6-methoxyphenol-c0 in the cytosol_14. S-adenosyl-L-methionine:3-(all-trans-octaprenyl)benzene-1,2-diol 2-O-methyltransferase, encoded by HLV39_RS11630.
- H+ + S-Adenosyl-L-homocysteine + Ubiquinol-8 => S-Adenosyl-L-methionine + 2-Octaprenyl-3-methyl-5-hydroxy-6-methoxy-1,4-benzoquinol-c0 in the cytosol_14. 5-demethylubiquinone-8 methyltransferase, encoded by HLV39_RS11630.
- S-Adenosyl-L-methionine + 2-Octaprenyl-6-methoxy-1,4-benzoquinone-c0 => H+ + S-Adenosyl-L-homocysteine + 2-Octaprenyl-3-methyl-6-methoxy-1,4-benzoquinone-c0 in the cytosol_14. MNXR188982_c14, encoded by HLV39_RS00520.
- H+ + S-Adenosyl-L-homocysteine + Ubiquinone-8 => S-Adenosyl-L-methionine + 2-Octaprenyl-3-methyl-5-hydroxy-6-methoxy-1,4-benzoquinone-c0 in the cytosol_14. R05614, encoded by HLV39_RS11630.
- S-Adenosyl-L-methionine + Demethylphylloquinone-c0 => H+ + S-Adenosyl-L-homocysteine + Vitamin K1-c0 in the cytosol_14. R06859, encoded by HLV39_RS00520.
- S-Adenosyl-L-homocysteine + Ubiquinone-6-c0 => S-Adenosyl-L-methionine + 2-Hexaprenyl-3-methyl-5-hydroxy-6-methoxy-1,4-benzoquinone-c0 in the cytosol_14. S-adenosyl-L-methionine:2-hexaprenyl-3-methyl-5-hydroxy-6-methoxy-1,4-benzoquinone 3-O-methyltransferase, encoded by HLV39_RS11630.
- S-Adenosyl-L-methionine + 3-Demethylubiquinone-9-c0 => Ubiquinone-9-c0 + S-Adenosyl-L-homocysteine in the cytosol_14. S-adenosyl-L-methionine:2-nonaprenyl-3-methyl-5-hydroxy-6-methoxy-1,4-benzoquinone 3-O-methyltransferase, encoded by HLV39_RS11630.
- H+ + S-Adenosyl-L-homocysteine + 2-Polyprenyl-6-methoxyphenol-c0 => S-Adenosyl-L-methionine + 3-Polyprenylcatechol-c0 in the cytosol_14. S-adenosyl-L-methionine:3-polyprenylcatechol 1-O-methyltransferase, encoded by HLV39_RS11630.
- S-Adenosyl-L-methionine + Uroporphyrinogen III => H+ + S-Adenosyl-L-homocysteine + Precorrin 1-c0 in the cytosol_14. S-adenosyl-L-methionine:uroporphyrinogen-III C-methyltransferase, encoded by HLV39_RS03140 or HLV39_RS05785.
- H+ + S-Adenosyl-L-homocysteine + 3-Polyprenyl-4-hydroxy-5-methoxybenzoate-c0 => S-Adenosyl-L-methionine + 3-Polyprenyl-4,5-dihydroxybenzoate-c0 in the cytosol_14. S-adenosyl-L-methionine:3-Polyprenyl-4,5-dihydroxylate 5-O-methyltransferase, encoded by HLV39_RS11630.
- S-Adenosyl-L-methionine + Precorrin 1-c0 => S-Adenosyl-L-homocysteine + Precorrin 2-c0 in the cytosol_14. S-adenosyl-L-methionine:precorrin-1 C-methyltransferase, encoded by HLV39_RS03140 or HLV39_RS05785.
- H+ + S-Adenosyl-L-homocysteine + Q-c0 => S-Adenosyl-L-methionine + 2-Polyprenyl-3-methyl-5-hydroxy-6-methoxy-1,4-benzoquinone-c0 in the cytosol_14. R08781, encoded by HLV39_RS11630.
- Dethiobiotin + 2 S-Adenosyl-L-methionine + Sulfur + 2 Reduced ferredoxin => 2 5'-Deoxyadenosine + 2 Oxidized ferredoxin + Biotin + 2 L-Methionine in the cytosol_14. 2.8.1.6-RXN, encoded by HLV39_RS07240.
- H+ + (8S)-3',8-cyclo-7,8-dihydroguanosine 5'-triphosphate + 5'-Deoxyadenosine + L-Methionine + Acceptor => S-Adenosyl-L-methionine + GTP + Donor-H2 in the cytosol_14. rxn45425_c, encoded by HLX43_08295.
- S-Adenosyl-L-methionine + Phospholipid olefinic fatty acid-c0 => H+ + S-Adenosyl-L-homocysteine + Phospholipid cyclopropane fatty acid-c0 in the cytosol_14. S-Adenosyl-L-methionine:unsaturated-phospholipid methyltransferase (cyclizing), encoded by HLV39_RS08975.
- S-Adenosyl-L-methionine + G(5')pppR-RNA-c0 => S-Adenosyl-L-homocysteine + m7G(5')pppR-RNA-c0 in the cytosol_14. S-Adenosyl-L-methionine:mRNA (guanine-N7-)-methyltransferase, encoded by HLV39_RS01810 or HLV39_RS08945 or HLV39_RS08305.
- 2 S-Adenosyl-L-methionine + phosphatidylethanolamine dihexadec-9enoyl-c0 => 3 H+ + 2 S-Adenosyl-L-homocysteine + cyclopropane phosphatidylethanolamine dihexadec-9,10-cyclo-anoyl-c0 in the cytosol_14. cyclopropane fatty acid synthase (Phosphatidylethanolamine, n-C16:0), encoded by HLV39_RS08975.
- 2 S-Adenosyl-L-methionine + Phosphatidylglycerol dihexadec-9-enoyl-c0 => 2 H+ + 2 S-Adenosyl-L-homocysteine + cyclopropane phosphatidylglycerol dihexadec-9,10-cyclo-anoyl-c0 in the cytosol_14. cyclopropane fatty acid synthase (Phosphatidylglycerol, n-C16:0), encoded by HLV39_RS08975.
- 2 S-Adenosyl-L-methionine + phosphatidylethanolamine dioctadec-11-enoyl-c0 => 3 H+ + 2 S-Adenosyl-L-homocysteine + cyclopropane phosphatidylethanolamine dioctadec-11,12-cyclo-anoyl-c0 in the cytosol_14. cyclopropane fatty acid synthase (Phosphatidylethanolamine, n-C18:0), encoded by HLV39_RS08975.
- 2 S-Adenosyl-L-methionine + Phosphatidylglycerol dioctadec-11-enoyl-c0 => 2 H+ + 2 S-Adenosyl-L-homocysteine + cyclopropane phosphatidylglycerol dioctadec-11,12-cyclo-anoyl-c0 in the cytosol_14. cyclopropane fatty acid synthase (Phosphatidylglycerol, n-C18:0), encoded by HLV39_RS08975.
- S-Adenosyl-L-methionine + 2-Octaprenyl-3-methyl-5-hydroxy-6-methoxy-1,4-benzoquinol-c0 => H+ + S-Adenosyl-L-homocysteine + Ubiquinol-8 in the cytosol_14. 5-demethylubiquinone-8 methyltransferase, encoded by HLV39_RS11630.
- S-Adenosyl-L-methionine + 2-Octaprenyl-6-methoxy-1,4-benzoquinol-c0 => H+ + S-Adenosyl-L-homocysteine + 2-Octaprenyl3-methyl-6-methoxy- 1,4-benzoquinol-c0 in the cytosol_14. 2-OCTAPRENYL-METHOXY-BENZOQ-METH-RXN.c, encoded by HLV39_RS00520.
- S-Adenosyl-L-methionine + 2-Octaprenyl-3-methyl-5-hydroxy-6-methoxy-1,4-benzoquinone-c0 => H+ + S-Adenosyl-L-homocysteine + Ubiquinone-8 in the cytosol_14. R05614, encoded by HLV39_RS11630.
- S-Adenosyl-L-methionine + 2-Hexaprenyl-3-methyl-5-hydroxy-6-methoxy-1,4-benzoquinone-c0 => S-Adenosyl-L-homocysteine + Ubiquinone-6-c0 in the cytosol_14. S-adenosyl-L-methionine:2-hexaprenyl-3-methyl-5-hydroxy-6-methoxy-1,4-benzoquinone 3-O-methyltransferase, encoded by HLV39_RS11630.
- S-Adenosyl-L-methionine + 3-Polyprenylcatechol-c0 => H+ + S-Adenosyl-L-homocysteine + 2-Polyprenyl-6-methoxyphenol-c0 in the cytosol_14. S-adenosyl-L-methionine:3-polyprenylcatechol 1-O-methyltransferase, encoded by HLV39_RS11630.
- S-Adenosyl-L-methionine + 3-Polyprenyl-4,5-dihydroxybenzoate-c0 => H+ + S-Adenosyl-L-homocysteine + 3-Polyprenyl-4-hydroxy-5-methoxybenzoate-c0 in the cytosol_14. S-adenosyl-L-methionine:3-Polyprenyl-4,5-dihydroxylate 5-O-methyltransferase, encoded by HLV39_RS11630.
- S-Adenosyl-L-methionine + tRNA containing 5-aminomethyl-2-thiouridine-c0 => H+ + S-Adenosyl-L-homocysteine + tRNA containing 5-methylaminomethyl-2-thiouridylate-c0 in the cytosol_14. S-adenosyl-L-methionine:tRNA 5-methylaminomethyl-2-thiouridine methyltransferase, encoded by HLV39_RS04105.
- S-Adenosyl-L-methionine + 2-Polyprenyl-6-methoxy-1,4-benzoquinone-c0 => H+ + S-Adenosyl-L-homocysteine + 2-Polyprenyl-3-methyl-6-methoxy-1,4-benzoquinone-c0 in the cytosol_14. R08774, encoded by HLV39_RS00520.
- S-Adenosyl-L-methionine + 2-Polyprenyl-3-methyl-5-hydroxy-6-methoxy-1,4-benzoquinone-c0 => H+ + S-Adenosyl-L-homocysteine + Q-c0 in the cytosol_14. R08781, encoded by HLV39_RS11630.
- H+ + NADH + Q-c0 => QH2-c0 + NAD+ in the cytosol_14. NADH:ubiquinone oxidoreductase, encoded by HLV39_RS05075 and HLV39_RS06865 and HLV39_RS06875 or HLV39_RS08900 or HLV39_RS08860 or HLV39_RS08865 or HLV39_RS08880 and HLV39_RS08890 and HLV39_RS08895 or HLV39_RS11030 and HLV39_RS08905 and HLV39_RS08910 and HLV39_RS08855 and HLV39_RS08885 and HLV39_RS10990 or HLV39_RS09935 or HLV39_RS11025.
- QH2-c0 + 2 Cytochrome c3+-c0 => 2 H+ + Q-c0 + 2 Cytochrome c2+-c0 in the cytosol_14. Ubiquinol:ferricytochrome-c oxidoreductase, encoded by HLV39_RS12915 or HLV39_RS12925 and HLV39_RS12920.
- Glycerol 3-phosphate + Q-c0 => QH2-c0 + Dihydroxyacetone phosphate in the cytosol_14. sn-glycerol 3-phosphate:ubiquinone oxidoreductase, encoded by HLV39_RS08365.
- Dihydroxyacetone phosphate => Glyceraldehyde 3-phosphate in the cytosol_14. Triose-phosphate isomerase, encoded by HLV39_RS00180.
- Glyceraldehyde 3-phosphate + Dihydroxyacetone phosphate => D-Tagatose 1,6-biphosphate in the cytosol_14. Tagatose-bisphosphate aldolase, no gene assigned.
- D-Tagatose 1,6-biphosphate => Glyceraldehyde 3-phosphate + Dihydroxyacetone phosphate in the cytosol_14. Tagatose-bisphosphate aldolase, no gene assigned.
- Sedoheptulose 7-phosphate + Glyceraldehyde 3-phosphate => Alpha-D-Ribose 5-phosphate + D-Xylulose 5-phosphate in the cytosol_14. Transketolase, encoded by HLV39_RS06145.
- Alpha-D-Ribose 5-phosphate + Aminofructose 6-phosphate-c0 => Iminoerythrose 4-phosphate-c0 + Sedoheptulose 7-phosphate in the cytosol_14. sedoheptulose-7-phosphate:D-glyceraldehyde-3-phosphate glycolaldehydetransferase, encoded by HLV39_RS06145.
- Iminoerythrose 4-phosphate-c0 + Sedoheptulose 7-phosphate => Alpha-D-Ribose 5-phosphate + Aminofructose 6-phosphate-c0 in the cytosol_14. sedoheptulose-7-phosphate:D-glyceraldehyde-3-phosphate glycolaldehydetransferase, encoded by HLV39_RS06145.
- Alpha-D-Ribose 5-phosphate => Alpha-D-Ribose 1-phosphate in the cytosol_14. Phosphopentomutase, encoded by HLV39_RS16100 or HLV39_RS14920.
- Alpha-D-Ribose 5-phosphate + Cytosine => CMP + H2O in the cytosol_14. Cytidine-5'-monophosphate phosphoribohydrolase, encoded by HLV39_RS01380.
- Alpha-D-Ribose 5-phosphate + D-Xylulose 5-phosphate => Sedoheptulose 7-phosphate + Glyceraldehyde3-phosphate-c0 in the cytosol_14. Sedoheptulose-7-phosphate:D-glyceraldehyde-3-phosphate glycolaldehyde transferase, encoded by HLV39_RS06145.
- Sedoheptulose 7-phosphate + Glyceraldehyde3-phosphate-c0 => Alpha-D-Ribose 5-phosphate + D-Xylulose 5-phosphate in the cytosol_14. Sedoheptulose-7-phosphate:D-glyceraldehyde-3-phosphate glycolaldehyde transferase, encoded by HLV39_RS06145.
- Alpha-D-Ribose 5-phosphate + 2-(1,2-Dihydroxyethyl)-TPP-c0 => Thiamine diphosphate + Sedoheptulose 7-phosphate in the cytosol_14. D-Sedoheptulose-7-phosphate:thiamin diphosphate glycolaldehydetransferase, encoded by HLV39_RS06145.
- Thiamine diphosphate + Acetaldehyde => 2-(alpha-Hydroxyethyl)thiamine diphosphate in the cytosol_14. PDC, no gene assigned.
- 2-(alpha-Hydroxyethyl)thiamine diphosphate => Thiamine diphosphate + Acetaldehyde in the cytosol_14. PDC, no gene assigned.
- Thiamine diphosphate + (S)-2-Aceto-2-hydroxybutanoate => 2-Oxobutanoate + 2-(alpha-Hydroxyethyl)thiamine diphosphate in the cytosol_14. (S)-2-Aceto-2-hydroxybutanoate pyruvate-lyase (carboxylating), encoded by HLV39_RS12760 or HLV39_RS15705 and HLV39_RS15710.
- 2-Oxobutanoate + Hydroxy ethyl Thiamin diphosphate => Thiamine diphosphate + (S)-2-Aceto-2-hydroxybutanoate in the cytosol_14. Isoleucine biosynthesi step i, encoded by HLV39_RS12765 and HLV39_RS12760.
- Thiamine diphosphate + S-(2-Methylpropionyl)-dihydrolipoamide-c0 => Lipoamide + 2-Methyl-1-hydroxypropyl-TPP-c0 in the cytosol_14. R07600, encoded by HLV39_RS06575 and HLV39_RS06570.
- Lipoamide + 2-(alpha-Hydroxyethyl)thiamine diphosphate => Thiamine diphosphate + S-Acetyldihydrolipoamide-c0 in the cytosol_14. R03270_c, encoded by HLX43_04780 and HLX43_04775.
- (S)-2-Aceto-2-hydroxybutanoate => (R)-3-Hydroxy-3-methyl-2-oxopentanoate-c0 in the cytosol_14. (S)-2-Aceto-2-hydroxybutanoate:NADP+ oxidoreductase (isomerizing), encoded by HLV39_RS15715.
- H+ + (R)-3-Hydroxy-3-methyl-2-oxopentanoate-c0 + NADPH => (R)-2,3-Dihydroxy-3-methylpentanoate + NADP+ in the cytosol_14. (R)-2,3-Dihydroxy-3-methylpentanoate:NADP+ oxidoreductase (isomerizing), encoded by HLV39_RS15715.
- (R)-2,3-Dihydroxy-3-methylpentanoate => R 2 Oxo 3 methylpentanoate C6H9O3 + H2O in the cytosol_14. Dihydroxy acid dehydratase  2 3 dihydroxy 3 methylpentanoate, no gene assigned.
- (R)-2,3-Dihydroxy-3-methylpentanoate + NADP+ => H+ + (R)-3-Hydroxy-3-methyl-2-oxopentanoate-c0 + NADPH in the cytosol_14. (R)-2,3-Dihydroxy-3-methylpentanoate:NADP+ oxidoreductase (isomerizing), encoded by HLV39_RS15715.
- (R)-3-Hydroxy-3-methyl-2-oxopentanoate-c0 => (S)-2-Aceto-2-hydroxybutanoate in the cytosol_14. (S)-2-Aceto-2-hydroxybutanoate:NADP+ oxidoreductase (isomerizing), encoded by HLV39_RS15715.
- (R)-2,3-Dihydroxy-3-methylpentanoate + NADP+ => H+ + (S)-2-Aceto-2-hydroxybutanoate + NADPH in the cytosol_14. Ketol-acid reductoisomerase (2-Acetolactate), encoded by HLV39_RS15715.
- 2-Oxobutanoate + 2-(alpha-Hydroxyethyl)thiamine diphosphate => Thiamine diphosphate + (S)-2-Aceto-2-hydroxybutanoate in the cytosol_14. (S)-2-Aceto-2-hydroxybutanoate pyruvate-lyase (carboxylating), encoded by HLV39_RS12760 or HLV39_RS15705 and HLV39_RS15710.
- Methaneselenol-c0 + 2-Oxobutanoate + Ammonia => Selenomethionine-c0 + H2O in the cytosol_14. Selenomethionine methanethiol-lyase (deaminating), encoded by HLV39_RS03115 or HLV39_RS08745 or HLV39_RS13335.
- Selenomethionine-c0 + H2O => Methaneselenol-c0 + 2-Oxobutanoate + Ammonia in the cytosol_14. Selenomethionine methanethiol-lyase (deaminating), encoded by HLV39_RS03115 or HLV39_RS08745 or HLV39_RS13335.
- 2-Oxobutanoate + Ammonia + Selenocysteine => Selenocystathionine-c0 + H2O in the cytosol_14. Selenocystathionine Lysteine-lyase (deaminating), encoded by HLV39_RS03115 or HLV39_RS08745 or HLV39_RS13335.
- Selenocystathionine-c0 + H2O => 2-Oxobutanoate + Ammonia + Selenocysteine in the cytosol_14. Selenocystathionine Lysteine-lyase (deaminating), encoded by HLV39_RS03115 or HLV39_RS08745 or HLV39_RS13335.
- Selenocysteine + NADPH => L-Alanine + NADP+ + Selenide in the cytosol_14. Selenocysteine lyase (nadph), encoded by HLV39_RS05695.
- H+ + L-Alanine + Pimeloyl-CoA => CO2 + 8-Amino-7-oxononanoate + CoA in the cytosol_14. 6-Carboxyhexanoyl-CoA:L-alanine C-carboxyhexanoyltransferase (decarboxylating), encoded by HLV39_RS07245.
- L-Lysine + 8-Amino-7-oxononanoate => Allysine + 7,8-Diaminononanoate in the cytosol_14. L-lysine:8-amino-7-oxononanoate aminotransferase_c, encoded by HLX43_03475.
- Allysine + 7,8-Diaminononanoate => L-Lysine + 8-Amino-7-oxononanoate in the cytosol_14. L-lysine:8-amino-7-oxononanoate aminotransferase_c, encoded by HLX43_03475.
- L-Lysine + ATP + UDP-N-acetylmuramoyl-L-alanyl-D-glutamate-c0 => H+ + ADP + UDP-N-acetylmuramoyl-L-alanyl-D-glutamyl-L-lysine-c0 + Phosphate in the cytosol_14. UDP-N-acetylmuramoyl-L-alanyl-D-glutamate:L-lysine gamma-ligase (ADP-forming), encoded by HLV39_RS12985.
- L-Lysine + ATP + tRNA(Lys)-c0 => H+ + Diphosphate + AMP + L-Lysine-tRNA (Lys)-c0 in the cytosol_14. Lysyl-tRNA synthetase, encoded by HLV39_RS13665.
- H+ + Diphosphate + AMP + L-Lysine-tRNA (Lys)-c0 => L-Lysine + ATP + tRNA(Lys)-c0 in the cytosol_14. Lysyl-tRNA synthetase, encoded by HLV39_RS13665.
- H+ + NADH + L-Lysine + 2-Oxoglutarate => Saccharopine-c0 + NAD+ + H2O in the cytosol_14. N6-(L-1,3-Dicarboxypropyl)-L-lysine:NAD+ oxidoreductase (L-lysine-forming), encoded by HLV39_RS03775.
- Saccharopine-c0 + NAD+ + H2O => H+ + NADH + L-Lysine + 2-Oxoglutarate in the cytosol_14. N6-(L-1,3-Dicarboxypropyl)-L-lysine:NAD+ oxidoreductase (L-lysine-forming), encoded by HLV39_RS03775.
- 2-Oxoglutarate + N-Succinyl-LL-2,6-diaminoheptanedioate => N-Succinyl-2-L-amino-6-oxoheptanedioate + L-Glutamate in the cytosol_14. Succinyldiaminopimelate transaminase, encoded by HLV39_RS00045 or HLV39_RS11480.